Porphyrin and chlorophyll metabolism in Streptococcus pyogenes M1 GAS
Subsystem of KBase model GCF_000006785.2, a genome-scale metabolic model of Streptococcus pyogenes M1 GAS. It holds 18 reactions and 3 genes.
The model file names no subsystems; reactions are grouped by the subsystem or pathway that their identifiers have in BiGG, VMH, KEGG or MetaCyc, so a group may be only a fragment of its pathway.

reaction | equation | compartment | EC | gene rule | PMID
L-Glutamate:tRNA(Glu) ligase (AMP-forming) | ATP + L-Glutamate + tRNA-Glu -> PPi + AMP + H+ + L-Glutamyl-tRNA-Glu | cytosol | 6.1.1.17, 6.1.1.24 | SPy_0239 | -
Fe(II):oxygen oxidoreductase | O2 + 4 H+ + 4 Fe2+ <-> 2 H2O + 4 fe3 | cytosol | 1.16.3.1 | SPy_1531 | -
protoheme ferro-lyase (protoporphyrin-forming) | Protoporphyrin + Fe2+ -> Heme + 2 H+ | cytosol | 4.99.1.1 | - | -
Protoporphyrinogen-IX:oxygen oxidoreductase | 6 H2O + 2 Protoporphyrin -> 3 O2 + 2 ProtoporphyrinogenIX | cytosol | 1.3.3.4 | - | -
Coproporphyrinogen:oxygen oxidoreductase(decarboxylating) | O2 + 2 H+ + CoproporphyrinogenIII <-> 2 H2O + 2 CO2 + ProtoporphyrinogenIX | cytosol | 1.3.3.3 | SPy_1040 | -
Nicotinate-nucleotide:dimethylbenzimidazole phospho-D-ribosyltransferase | Nicotinate ribonucleotide + Dimethylbenzimidazole -> H+ + Niacin + alpha-Ribazole 5'-phosphate | cytosol | 2.4.2.21 | - | -
alpha-ribazole 5-phosphate phosphatase | H2O + alpha-Ribazole 5'-phosphate -> Phosphate + alpha-Ribazole | cytosol | 3.1.3.73 | - | -
Adenosylcobalamin 5'-phosphate synthase | alpha-Ribazole + Adenosylcobinamide-GDP -> H+ + GMP + Calomide | cytosol | 2.7.8.26 | - | -
ATP:cobinamide Cobeta-adenosyltransferase | ATP + H+ + Cobinamide -> Triphosphate + Adenosyl cobinamide | cytosol | 2.5.1.17 | - | -
rxn04413 | GTP + Adenosyl cobinamide -> GDP + H+ + Adenosyl cobinamide phosphate | cytosol | 2.7.1.156 | - | -
Adenosyl cobinamide phosphate guanyltransferase | GTP + Adenosyl cobinamide phosphate -> PPi + H+ + Adenosylcobinamide-GDP | cytosol | 2.7.7.62 | - | -
5-aminolevulinate hydro-lyase (adding 5-aminolevulinate and cyclizing; porphobilinogen-forming) | 2 5-Aminolevulinate -> 2 H2O + H+ + Porphobilinogen | cytosol | 4.2.1.24 | - | -
porphobilinogen:(4-[2-carboxyethyl]-3-[carboxymethyl]pyrrol-2-yl)methyltransferase (hydrolysing) | H2O + 4 Porphobilinogen -> 4 NH3 + Hydroxymethylbilane | cytosol | 2.5.1.61, 4.3.1.8 | - | -
Hydroxymethylbilane hydro-lyase(cyclizing) | Hydroxymethylbilane -> H2O + UroporphyrinogenIII | cytosol | 4.2.1.75 | - | -
Uroporphyrinogen-III carboxy-lyase | 4 H+ + UroporphyrinogenIII -> 4 CO2 + CoproporphyrinogenIII | cytosol | 4.1.1.37 | - | -
S-Adenosyl-L-methionine:uroporphyrin-III C-methyltransferase | 2 S-Adenosyl-L-methionine + UroporphyrinogenIII -> 2 S-Adenosyl-homocysteine + H+ + Precorrin 2 | cytosol | 2.1.1.107 | - | -
S-Adenosyl-L-methionine:uroporphyrin-III C-methyltransferase | NAD + Precorrin 2 -> NADH + 2 H+ + Sirohydrochlorin | cytosol | 1.3.1.76 | - | -
S-Adenosyl-L-methionine:uroporphyrin-III C-methyltransferase | Sirohydrochlorin + Fe2+ -> 2 H+ + Siroheme | cytosol | 4.99.1.4 | - | -